# Cardiolipin Biosynthesis CL(10:0/13:0/14:0/i-21:0) (SMP0177013, PW178705)

Organism: Homo sapiens
Category: Metabolite Pathway / Metabolic

## Summary
Cardiolipin (CL) is an important component of the inner mitochondrial membrane where it constitutes about 20% of the total lipid composition. It is essential for the optimal function of numerous enzymes that are involved in mitochondrial energy metabolism (Wikipedia). Cardiolipin biosynthesis occurs mainly in the mitochondria, but there also exists an alternative synthesis route for CDP-diacylglycerol that takes place in the endoplasmic reticulum. This second route may supplement this pathway. All membrane-localized enzymes are coloured dark green in the image. First, dihydroxyacetone phosphate (or glycerone phosphate) from glycolysis is used by the cytosolic enzyme glycerol-3-phosphate dehydrogenase [NAD(+)] to synthesize sn-glycerol 3-phosphate. Second, the mitochondrial outer membrane enzyme glycerol-3-phosphate acyltransferase esterifies an acyl-group to the sn-1 position of sn-glycerol 3-phosphate to form 1-acyl-sn-glycerol 3-phosphate (lysophosphatidic acid or LPA). Third, the enzyme 1-acyl-sn-glycerol-3-phosphate acyltransferase converts LPA into phosphatidic acid (PA or 1,2-diacyl-sn-glycerol 3-phosphate) by esterifying an acyl-group to the sn-2 position of the glycerol backbone. PA is then transferred to the inner mitochondrial membrane to continue cardiolipin synthesis. Fourth, magnesium-dependent phosphatidate cytidylyltransferase catalyzes the conversion of PA into CDP-diacylglycerol. Fifth, CDP-diacylglycerol--glycerol-3-phosphate 3-phosphatidyltransferase synthesizes phosphatidylglycerophosphate (PGP). Sixth, phosphatidylglycerophosphatase and protein-tyrosine phosphatase dephosphorylates PGP to form phosphatidylglycerol (PG). Last, cardiolipin synthase catalyzes the synthesis of cardiolipin by transferring a phosphatidyl group from a second CDP-diacylglycerol to PG. It requires a divalent metal cation cofactor.

## Proteins
Glycerol-3-phosphate dehydrogenase [NAD(+)], cytoplasmic (GPD1, P21695); 1-Acyl-sn-glycerol-3-phosphate acyltransferase epsilon (AGPAT5, Q9NUQ2); Phosphatidate cytidylyltransferase 2 (CDS2, O95674); CDP-diacylglycerol--glycerol-3-phosphate 3-phosphatidyltransferase, mitochondrial (PGS1, Q32NB8); Phosphatidylglycerophosphatase and protein-tyrosine phosphatase 1 (PTPMT1, Q8WUK0); Cardiolipin synthase (CRLS1, Q9UJA2); Glycerol-3-phosphate acyltransferase

## Genes in the diagram
GPAM

## Metabolites
Coenzyme A; Cytidine monophosphate; Cytidine triphosphate; Decanoyl-CoA; Dihydroxyacetone phosphate; Glycerol 3-phosphate; Hydrogen Ion; LysoPA(10:0/0:0); NAD; NADH; PA(10:0/13:0); PG(16:0/16:0); Phosphate; Pyrophosphate; Tridecanoyl-CoA; Water

## Reactions among these elements
1. Dihydroxyacetone phosphate + NADH => Glycerol 3-phosphate + NAD; catalyst: Glycerol-3-phosphate dehydrogenase [NAD(+)], cytoplasmic (GPD1)
2. Decanoyl-CoA + Glycerol 3-phosphate => Coenzyme A + LysoPA(10:0/0:0); catalyst: Glycerol-3-phosphate acyltransferase (GPAM), glycerol-3-phosphate acyltransferase
3. LysoPA(10:0/0:0) + Tridecanoyl-CoA => Coenzyme A + PA(10:0/13:0); catalyst: 1-Acyl-sn-glycerol-3-phosphate acyltransferase epsilon

## References
PMID 16678169, PMID 21173190, PMID 22409430, PMID 18238778, PMID 16460752, PMID 24549054, PMID 7772607, PMID 14702039, PMID 17974005